One subsystem of AGORA2 Enterococcus faecium UAA909, a genome-scale metabolic model of Enterococcus faecium UAA909, version 2.01: 3 reactions and 1 gene.

- Water + 1D-myo-inositol 1-phosphate(2-) → myo-inositol + hydrogenphosphate in the cytosol. Myo-Inositol 1-Phosphatase (EC 3.1.3.25), encoded by SMK_RS13345.
- Water + 1D-myo-inositol 3-phosphate(2-) → myo-inositol + hydrogenphosphate in the cytosol. Myo-Inositol 3-Phosphatase (EC 3.1.3.25), encoded by SMK_RS13345.
- Water + 1D-myo-inositol 4-phosphate(2-) → myo-inositol + hydrogenphosphate in the cytosol. Myo-Inositol 4-Phosphatase (EC 3.1.3.25), encoded by SMK_RS13345.

Subsystem: Inositol phosphate metabolism